blankName (saracardoso/Metabolic_Models): Transport reactions (part 18 of 20)
Organism: Homo sapiens
4034 reactions and 586 genes.

3538. MAR08872
   fructose [extracellular] + Na+ [extracellular] => fructose [cytosol] + Na+ [cytosol]
   Genes: SLC5A9 Closed in the default model.

3539. MAR04844, EC 2.3.1.85
   adenosine [cytosol] + inosine [extracellular] <=> adenosine [extracellular] + inosine [cytosol]
   Genes: FASN
   Evidence: PMID 1550832, 8438778

3540. MAR04845
   adenosine [extracellular] + Na+ [extracellular] => adenosine [cytosol] + Na+ [cytosol]
   Genes: SLC28A2 or SLC28A1 or SLC28A3
   Evidence: PMID 12856181, 10772724 Closed in the default model.

3541. MAR05032
   adenosine [cytosol] <=> adenosine [extracellular]
   Genes: SLC29A1 or SLC29A4 or SLC29A2
   Evidence: PMID 12838422, 12006583, 14747464, 16595656, 17187757, 17279066, 7479738

3542. MAR06355
   adenosine [extracellular] + 2 Na+ [extracellular] => adenosine [cytosol] + 2 Na+ [cytosol]
   Genes: SLC28A3
   Evidence: PMID 12856181

3543. MAR05031
   adenosine [cytosol] <=> adenosine [mitochondria]
   Genes: SLC29A1
   Evidence: PMID 12838422, 12006583, 14747464, 16595656, 17187757, 17279066, 7479738

3544. MAR07714
   adenosine [cytosol] <=> adenosine [lysosome]
   Genes: SLC29A3

3545. Adenosine Transport Cnt3
   adenosine [extracellular] + H+ [extracellular] <=> adenosine [cytosol] + H+ [cytosol]
   Genes: SLC29A4 or SLC28A3

3546. MAR05042
   inosine [cytosol] <=> inosine [extracellular]
   Genes: SLC29A1 or SLC29A2
   Evidence: PMID 12838422, 12006583, 14747464, 16595656, 17187757, 17279066, 7479738

3547. MAR06353
   inosine [extracellular] + Na+ [extracellular] => inosine [cytosol] + Na+ [cytosol]
   Genes: SLC28A2 or SLC28A3
   Evidence: PMID 12856181, 10772724

3548. Inosine Transport in via Proton Symport, Reversible
   H+ [extracellular] + inosine [extracellular] <=> H+ [cytosol] + inosine [cytosol]
   Genes: SLC28A3

3549. MAR06357
   inosine [extracellular] + 2 Na+ [extracellular] => inosine [cytosol] + 2 Na+ [cytosol]
   Genes: SLC28A3
   Evidence: PMID 12856181

3550. MAR04861
   inositol [cytosol] <=> inositol [extracellular]
   Genes: SLC2A13
   Evidence: PMID 10785372, 1313850, 1992775, 3085711, 7822436, 8240303

3551. MAR08911
   inositol [extracellular] + Na+ [extracellular] => inositol [cytosol] + Na+ [cytosol]
   Genes: SLC5A3

3552. MAR04860
   inositol [cytosol] => inositol [endoplasmic reticulum]
   Evidence: PMID 10785372, 1313850, 1992775, 3085711, 7822436, 8240303 Closed in the default model.

3553. MAR08912
   inositol [extracellular] + 2 Na+ [extracellular] => inositol [cytosol] + 2 Na+ [cytosol]
   Genes: SLC5A11 or SLC5A3 Closed in the default model.

3554. MAR09611
   H+ [extracellular] + inositol [extracellular] => H+ [cytosol] + inositol [cytosol]
   Genes: SLC2A13

3555. MAR04958
   ribose [cytosol] <=> ribose [extracellular]
   Evidence: PMID 15234337

3556. Ribose Transport in via Proton Symporter
   H+ [extracellular] + ribose [extracellular] => H+ [cytosol] + ribose [cytosol]
   Evidence: PMID 15234337 Closed in the default model.

3557. MAR04983
   Na+ [extracellular] + thymidine [extracellular] => Na+ [cytosol] + thymidine [cytosol]
   Genes: SLC28A1
   Evidence: PMID 12856181, 10772724 Closed in the default model.

3558. MAR05034
   thymidine [cytosol] <=> thymidine [extracellular]
   Genes: SLC29A1 or SLC29A2
   Evidence: PMID 12838422, 12006583, 14747464, 16595656, 17187757, 17279066, 7479738

3559. MAR06356
   2 Na+ [extracellular] + thymidine [extracellular] => 2 Na+ [cytosol] + thymidine [cytosol]
   Genes: SLC28A3
   Evidence: PMID 12856181

3560. MAR05033
   thymidine [cytosol] <=> thymidine [mitochondria]
   Genes: SLC29A1
   Evidence: PMID 12838422, 12006583, 14747464, 16595656, 17187757, 17279066, 7479738

3561. MAR07726
   thymidine [cytosol] <=> thymidine [lysosome]
   Genes: SLC29A3

3562. Thymidine Transport in via Proton Symport Reversible
   H+ [extracellular] + thymidine [extracellular] <=> H+ [cytosol] + thymidine [cytosol]
   Genes: SLC28A3

3563. MAR04989
   nicotinate [cytosol] => nicotinate [extracellular]
   Evidence: PMID 17928533 Closed in the default model.

3564. Transport of Nicotinate
   H+ [extracellular] + nicotinate [extracellular] => H+ [cytosol] + nicotinate [cytosol]
   Genes: SLC22A13
   Evidence: PMID 18411268, 15728713 Closed in the default model.

3565. Nicotinate Transport by Smct1
   Na+ [extracellular] + nicotinate [extracellular] <=> Na+ [cytosol] + nicotinate [cytosol]
   Genes: SLC5A8

3566. MAR04992
   creatine [cytosol] <=> creatine [extracellular]
   Genes: SLC6A8
   Evidence: PMID 11165387, 12110547, 12145274, 15918910, 3896131, 9386672

3567. MAR08429
   creatine [extracellular] + 2 Na+ [extracellular] => creatine [cytosol] + 2 Na+ [cytosol]
   Genes: SLC6A8

3568. MAR08428
   creatine [cytosol] => creatine [mitochondria] Closed in the default model.

3569. MAR05003
   cytidine [cytosol] <=> cytidine [extracellular]
   Genes: SLC29A1 or SLC29A2
   Evidence: PMID 12838422, 12006583, 14747464, 16595656, 17187757, 17279066, 7479738

3570. MAR05038
   cytidine [extracellular] + Na+ [extracellular] => cytidine [cytosol] + Na+ [cytosol]
   Genes: SLC28A1
   Evidence: PMID 12856181, 10772724 Closed in the default model.

3571. MAR07723
   cytidine [cytosol] <=> cytidine [mitochondria]
   Genes: SLC29A1

3572. MAR08447
   cytidine [cytosol] => cytidine [nucleus] Closed in the default model.

3573. MAR07722
   cytidine [cytosol] <=> cytidine [lysosome]
   Genes: SLC29A3

3574. Cytidine Transport in via Proton Symport, Reversible
   cytidine [extracellular] + H+ [extracellular] <=> cytidine [cytosol] + H+ [cytosol]
   Genes: SLC28A3

3575. MAR06361
   cytidine [extracellular] + 2 Na+ [extracellular] => cytidine [cytosol] + 2 Na+ [cytosol]
   Genes: SLC28A3
   Evidence: PMID 12856181

3576. MAR05008
   deoxyuridine [cytosol] <=> deoxyuridine [extracellular]
   Genes: SLC29A1 or SLC29A2
   Evidence: PMID 12838422, 12006583, 14747464, 16595656, 17187757, 17279066, 7479738

3577. MAR06352
   deoxyuridine [extracellular] + Na+ [extracellular] => deoxyuridine [cytosol] + Na+ [cytosol]
   Genes: SLC28A2 or SLC28A1 or SLC28A3
   Evidence: PMID 12856181, 10772724 Closed in the default model.

3578. MAR08868
   deoxyuridine [cytosol] => deoxyuridine [nucleus] Closed in the default model.

3579. MAR06362
   deoxyuridine [extracellular] + 2 Na+ [extracellular] => deoxyuridine [cytosol] + 2 Na+ [cytosol]
   Genes: SLC28A3
   Evidence: PMID 12856181

3580. MAR05013
   spermine [cytosol] <=> spermine [extracellular]
   Genes: SLC22A1
   Evidence: PMID 1526979

3581. Spermine Transport via Proton Antiport
   H+ [cytosol] + spermine [extracellular] => H+ [extracellular] + spermine [cytosol]
   Evidence: PMID 21749716 Closed in the default model.

3582. MAR05021
   ascorbate [extracellular] + Na+ [extracellular] => ascorbate [cytosol] + Na+ [cytosol]
   Genes: SLC23A2 or SLC23A1
   Evidence: PMID 14977409 Closed in the default model.

3583. MAR08618
   ascorbate [cytosol] => ascorbate [extracellular] Closed in the default model.

3584. MAR06275
   ascorbate [extracellular] + 2 Na+ [extracellular] => ascorbate [cytosol] + 2 Na+ [cytosol]
   Genes: SLC23A2 or SLC23A1
   Evidence: PMID 12845532 Closed in the default model.

3585. Transport of L-Ascorbate by Svct1 Or Svct2 Transporter
   ascorbate [extracellular] + ATP [cytosol] + H2O [cytosol] + 2 Na+ [extracellular] => ADP [cytosol] + ascorbate [cytosol] + H+ [cytosol] + 2 Na+ [cytosol] + Pi [cytosol]
   Genes: SLC23A2 or SLC23A1
   Evidence: PMID 18094143, 11396616, 17222174 Closed in the default model.

3586. MAR05035
   uridine [cytosol] <=> uridine [extracellular]
   Genes: SLC29A1 or SLC29A2
   Evidence: PMID 12838422, 12006583, 14747464, 16595656, 17187757, 17279066, 7479738

3587. MAR06351
   Na+ [extracellular] + uridine [extracellular] => Na+ [cytosol] + uridine [cytosol]
   Genes: SLC28A2 or SLC28A1
   Evidence: PMID 12856181, 10772724 Closed in the default model.

3588. MAR07719
   uridine [cytosol] <=> uridine [mitochondria]
   Genes: SLC29A1

3589. MAR08862
   uridine [cytosol] => uridine [nucleus] Closed in the default model.

3590. MAR07718
   uridine [cytosol] <=> uridine [lysosome]
   Genes: SLC29A3

3591. Uridine Transport in via Proton Symport Reversible
   H+ [extracellular] + uridine [extracellular] <=> H+ [cytosol] + uridine [cytosol]
   Genes: SLC28A3

3592. MAR06358
   2 Na+ [extracellular] + uridine [extracellular] => 2 Na+ [cytosol] + uridine [cytosol]
   Genes: SLC28A3
   Evidence: PMID 12856181

3593. MAR05039
   deoxyadenosine [extracellular] + Na+ [extracellular] => deoxyadenosine [cytosol] + Na+ [cytosol]
   Genes: SLC28A1
   Evidence: PMID 12856181, 10772724 Closed in the default model.

3594. MAR06367
   deoxyadenosine [cytosol] <=> deoxyadenosine [extracellular]
   Genes: SLC29A1 or SLC29A2
   Evidence: PMID 12838422, 12006583, 14747464, 16595656, 17187757, 17279066, 7479738

3595. MAR06363
   deoxyadenosine [extracellular] + 2 Na+ [extracellular] => deoxyadenosine [cytosol] + 2 Na+ [cytosol]
   Genes: SLC28A3
   Evidence: PMID 12856181

3596. MAR05040
   deoxycytidine [extracellular] + Na+ [extracellular] => deoxycytidine [cytosol] + Na+ [cytosol]
   Genes: SLC28A1
   Evidence: PMID 12856181, 10772724 Closed in the default model.

3597. MAR06368
   deoxycytidine [cytosol] <=> deoxycytidine [extracellular]
   Genes: SLC29A1 or SLC29A2
   Evidence: PMID 12838422, 12006583, 14747464, 16595656, 17187757, 17279066, 7479738

3598. MAR06364
   deoxycytidine [extracellular] + 2 Na+ [extracellular] => deoxycytidine [cytosol] + 2 Na+ [cytosol]
   Genes: SLC28A3
   Evidence: PMID 12856181

3599. MAR08475
   deoxycytidine [cytosol] <=> deoxycytidine [mitochondria]
   Genes: SLC29A1 or SLC29A2
   Evidence: PMID 12838422, 12006583, 14747464, 16595656, 17187757, 17279066, 7479738

3600. MAR08476
   deoxycytidine [cytosol] <=> deoxycytidine [nucleus]
   Genes: SLC29A1 or SLC29A2
   Evidence: PMID 12838422, 12006583, 14747464, 16595656, 17187757, 17279066, 7479738

3601. MAR05041
   deoxyguanosine [extracellular] + Na+ [extracellular] => deoxyguanosine [cytosol] + Na+ [cytosol]
   Genes: SLC28A2
   Evidence: PMID 12856181, 10772724

3602. MAR06366
   deoxyguanosine [cytosol] <=> deoxyguanosine [extracellular]
   Genes: SLC29A1 or SLC29A2
   Evidence: PMID 12838422, 12006583, 14747464, 16595656, 17187757, 17279066, 7479738

3603. MAR06359
   deoxyguanosine [extracellular] + 2 Na+ [extracellular] => deoxyguanosine [cytosol] + 2 Na+ [cytosol]
   Genes: SLC28A3
   Evidence: PMID 12856181

3604. MAR04997
   deoxyguanosine [cytosol] => deoxyguanosine [mitochondria]
   Genes: SLC29A1 or SLC29A2
   Evidence: PMID 12006583, 16595656, 17187757, 3566277

3605. MAR05444
   ATP [cytosol] + H2O [cytosol] + S-glutathionyl-2-4-dinitrobenzene [cytosol] => ADP [cytosol] + H+ [cytosol] + Pi [cytosol] + S-glutathionyl-2-4-dinitrobenzene [extracellular]
   Genes: ABCC5

3606. MAR05445
   ATP [cytosol] + H2O [cytosol] + S-glutathionyl-ethacrynic acid [cytosol] => ADP [cytosol] + H+ [cytosol] + Pi [cytosol] + S-glutathionyl-ethacrynic acid [extracellular]
   Genes: ABCC5

3607. MAR05987
   Fe2+ [extracellular] + H+ [extracellular] => Fe2+ [cytosol] + H+ [cytosol]
   Genes: SLC11A1 or SLC11A2 or SLC40A1
   Evidence: PMID 14530970

3608. MAR09197
   Fe2+ [cytosol] => Fe2+ [extracellular]
   Genes: SLC40A1 Closed in the default model.

3609. MAR05420
   Fe2+ [cytosol] => Fe2+ [mitochondria]
   Genes: SLC25A37 or SLC25A28

3610. Transport of Iron (Fe2+), Mitochondrial
   Fe2+ [cytosol] + H+ [inner mitochondria] => Fe2+ [mitochondria] + H+ [mitochondria]
   Evidence: PMID 10383398, 12755454 Closed in the default model.

3611. MAR05989
   H+ [extracellular] + zinc [extracellular] => H+ [cytosol] + zinc [cytosol]
   Genes: SLC7A6 or SLC39A14 or SLC11A2 or SLC39A8 or SLC39A5 or SLC39A6 or SLC39A3 or SLC39A1 or SLC39A4 or SLC39A2 or SLC39A10
   Evidence: PMID 14530970

3612. MAR06370
   zinc [cytosol] => zinc [extracellular]
   Genes: SLC30A1
   Evidence: PMID 12748859

3613. MAR06059
   H+ [extracellular] + thiamin [extracellular] => H+ [cytosol] + thiamin [cytosol]
   Genes: SLC19A2 or SLC19A3
   Evidence: PMID 14770311 Closed in the default model.

3614. Transport of Thiamine
   ATP [cytosol] + H2O [cytosol] + thiamin [cytosol] => ADP [cytosol] + H+ [cytosol] + Pi [cytosol] + thiamin [extracellular]
   Evidence: PMID 10964259, 8254515 Closed in the default model.

3615. Thiamine Transprot (Passive - Red Blood Cell)
   thiamin [extracellular] => thiamin [cytosol]
   Evidence: PMID 21749716 Closed in the default model.

3616. Thiamine Transport in via Proton Antiport
   H+ [cytosol] + thiamin [extracellular] <=> H+ [extracellular] + thiamin [cytosol]
   Genes: SLC19A2 or SLC19A3

3617. MAR06185
   HCO3- [cytosol] + prostaglandin D2 [extracellular] + S-glutathionyl-2-4-dinitrobenzene [cytosol] => HCO3- [extracellular] + prostaglandin D2 [cytosol] + S-glutathionyl-2-4-dinitrobenzene [extracellular]
   Genes: SLCO1B1
   Evidence: PMID 14579113, 11076396 Closed in the default model.

3618. MAR06200
   HCO3- [cytosol] + prostaglandin F2alpha [extracellular] + S-glutathionyl-2-4-dinitrobenzene [cytosol] => HCO3- [extracellular] + prostaglandin F2alpha [cytosol] + S-glutathionyl-2-4-dinitrobenzene [extracellular]
   Genes: SLCO1B1
   Evidence: PMID 14579113, 11076396 Closed in the default model.

3619. MAR06354
   deoxyinosine [extracellular] + Na+ [extracellular] => deoxyinosine [cytosol] + Na+ [cytosol]
   Genes: SLC28A2 or SLC28A3
   Evidence: PMID 12856181, 10772724

3620. MAR06369
   deoxyinosine [cytosol] => deoxyinosine [extracellular]
   Genes: SLC29A1 or SLC29A2
   Evidence: PMID 12838422, 12006583, 14747464, 16595656, 17187757, 17279066, 7479738

3621. MAR06365
   deoxyinosine [extracellular] + 2 Na+ [extracellular] => deoxyinosine [cytosol] + 2 Na+ [cytosol]
   Genes: SLC28A3
   Evidence: PMID 12856181

3622. MAR06991
   nitrite [cytosol] => nitrite [extracellular] Closed in the default model.

3623. Nitrite Dioxide Transport, Assumed Diffusion
   H+ [extracellular] + nitrite [extracellular] <=> H+ [cytosol] + nitrite [cytosol]

3624. MAR07629, EC 3.6.3.8
   ATP [cytosol] + 2 Ca2+ [cytosol] + H2O [cytosol] => ADP [cytosol] + 2 Ca2+ [extracellular] + H+ [cytosol] + Pi [cytosol]
   Genes: ATP2C1 or ATP2B4 or ATP2C2 or ATP2B3 or ATP2B1 or ATP2A3 or ATP2B2 or ATP2A2 or ATP2A1 Closed in the default model.

3625. Na+/Ca2+-NH4+ Antiport
   Ca2+ [extracellular] + 4 Na+ [cytosol] + NH4+ [extracellular] => Ca2+ [cytosol] + 4 Na+ [extracellular] + NH4+ [cytosol]
   Genes: SLC24A1 or SLC24A2
   Evidence: PMID 10484410, 10662833, 11294880, 12379639, 14770312, 9478004 Closed in the default model.

3626. MAR07630
   Ca2+ [cytosol] + 3 Na+ [extracellular] => Ca2+ [extracellular] + 3 Na+ [cytosol]
   Genes: SLC8A3 or SLC8A2 or SLC8A1 Closed in the default model.

3627. Calcium (Ca+2) Transport via Diffusion (Extracellular to Cytosol)
   Ca2+ [extracellular] <=> Ca2+ [cytosol]
   Evidence: PMID 21749716

3628. MAR07631
   Ca2+ [cytosol] + K+ [cytosol] + 4 Na+ [extracellular] => Ca2+ [extracellular] + K+ [extracellular] + 4 Na+ [cytosol]
   Genes: SLC24A1 or SLC24A4 or SLC24A2 or SLC24A3 or SLC24A5 Closed in the default model.

3629. MAR07632
   Ca2+ [cytosol] + 4 Na+ [extracellular] + NH3 [cytosol] => Ca2+ [extracellular] + 4 Na+ [cytosol] + NH3 [extracellular]
   Genes: SLC24A1 or SLC24A2 Closed in the default model.

3630. Ca ATPase, EC 3.6.3.6
   ATP [cytosol] + Ca2+ [cytosol] + H2O [cytosol] => ADP [cytosol] + Ca2+ [extracellular] + H+ [extracellular] + Pi [cytosol]
   Genes: ATP2B4 or ATP2B3 or ATP2B1 or ATP2B2
   Evidence: PMID 7876199, 8396145

3631. Transport of Homocarnosine
   Ca2+ [cytosol] + H+ [extracellular] + homocarnosine [cytosol] => Ca2+ [extracellular] + H+ [cytosol] + homocarnosine [extracellular]
   Evidence: PMID 24514908 Closed in the default model.

3632. MAR07639
   D-aspartate [extracellular] + H+ [extracellular] + K+ [cytosol] + 3 Na+ [extracellular] => D-aspartate [cytosol] + H+ [cytosol] + K+ [extracellular] + 3 Na+ [cytosol]
   Genes: SLC1A3 or SLC1A6 or SLC1A1 or SLC1A2 or SLC1A7 Closed in the default model.

3633. MAR07640
   D-aspartate [cytosol] <=> D-aspartate [peroxisome]

3634. D-Aspartate Transport, Extracellular
   D-aspartate [cytosol] <=> D-aspartate [extracellular]

3635. MAR07650
   ATP [cytosol] + estradiol-17beta 3-glucuronide [cytosol] + H2O [cytosol] => ADP [cytosol] + estradiol-17beta 3-glucuronide [extracellular] + H+ [cytosol] + Pi [cytosol]
   Genes: ABCC4

3636. MAR07651
   estradiol-17beta 3-glucuronide [extracellular] + HCO3- [cytosol] => estradiol-17beta 3-glucuronide [cytosol] + HCO3- [extracellular]
   Genes: SLCO1A2 or SLCO4A1 or SLCO1B3 or SLCO1B1 or SLCO1C1 Closed in the default model.

3637. MAR07649
   estradiol-17beta 3-glucuronide [cytosol] <=> estradiol-17beta 3-glucuronide [endoplasmic reticulum]
   Genes: SLCO1A2 or SLCO4A1 or SLCO1B3 or SLCO1B1 or SLCO1C1

3638. 17Beta-Estradiol 3-Glucosiduronic Acid Transport by ABCa8
   ATP [cytosol] + estradiol-17beta 3-glucuronide [extracellular] + H2O [cytosol] => ADP [cytosol] + estradiol-17beta 3-glucuronide [cytosol] + H+ [cytosol] + Pi [cytosol]
   Genes: ABCA8

3639. MAR07666
   biotin [extracellular] + H+ [extracellular] => biotin [cytosol] + H+ [cytosol]
   Genes: SLC16A1

3640. MAR07665
   biotin [cytosol] <=> biotin [nucleus]

3641. Release of Biotin Across the Basolatral Membrane
   biotin [cytosol] => biotin [extracellular]
   Evidence: PMID 1953660, 21749321

3642. MAR07667
   ATP [cytosol] + biotin [extracellular] + H2O [cytosol] + 2 Na+ [extracellular] => ADP [cytosol] + biotin [cytosol] + H+ [cytosol] + 2 Na+ [cytosol] + Pi [cytosol]
   Genes: SLC5A6

3643. MAR09609
   biotin [extracellular] + 2 Na+ [extracellular] => biotin [cytosol] + 2 Na+ [cytosol]
   Genes: SLC5A6

3644. Biotin Transport via Sodium Symport
   ATP [cytosol] + biotin [extracellular] + H2O [cytosol] + Na+ [extracellular] => ADP [cytosol] + biotin [cytosol] + H+ [cytosol] + Na+ [cytosol] + Pi [cytosol]
   Genes: SLC5A6
   Evidence: PMID 10329687, 10334869, 12646417, 15561972, 9516450

3645. Biotin Uptake (Antiport)
   biotin [extracellular] + H+ [cytosol] => biotin [cytosol] + H+ [extracellular]
   Genes: SLC19A3
   Evidence: PMID 14770311, 15623830 Closed in the default model.

3646. MAR08015
   vitamin D3 [cytosol] => vitamin D3 [extracellular]

3647. MAR08076
   2 HCO3- [cytosol] + Na+ [cytosol] => 2 HCO3- [extracellular] + Na+ [extracellular]
   Genes: SLC4A7 or SLC4A4 or SLC4A9 or SLC4A5 Closed in the default model.

3648. MAR08077
   3 HCO3- [cytosol] + Na+ [cytosol] => 3 HCO3- [extracellular] + Na+ [extracellular]
   Genes: SLC4A7 or SLC4A4 or SLC4A9 or SLC4A5 Closed in the default model.

3649. MAR08364
   acetone [extracellular] + H+ [extracellular] => acetone [cytosol] + H+ [cytosol]
   Genes: SLC16A7 or SLC16A3 or SLC16A1

3650. MAR08365
   acetone [cytosol] + H+ [inner mitochondria] => acetone [mitochondria] + H+ [mitochondria]
   Genes: SLC16A1

3651. Free Diffusion
   acetone [mitochondria] => acetone [extracellular]
   Evidence: PMID 4358819

3652. MAR08635
   bilirubin [extracellular] + HCO3- [cytosol] => bilirubin [cytosol] + HCO3- [extracellular]
   Genes: SLCO1B1 Closed in the default model.

3653. MAR08922
   2 ATP [cytosol] + 2 H2O [cytosol] + 3 L-metanephrine [cytosol] => 2 ADP [cytosol] + 2 H+ [cytosol] + 3 L-metanephrine [extracellular] + 2 Pi [cytosol]

3654. Transport of Metanephrine
   L-metanephrine [extracellular] => L-metanephrine [cytosol]
   Evidence: PMID 24870542 Closed in the default model.

3655. Metanephrine Secretion via Secretory Vesicle (ATP Driven), EC 1.1.1.37
   ATP [cytosol] + H2O [cytosol] + L-metanephrine [cytosol] => ADP [cytosol] + H+ [cytosol] + L-metanephrine [extracellular] + Pi [cytosol] Closed in the default model.

3656. MAR08923
   ATP [cytosol] + H2O [cytosol] + phylloquinone [extracellular] => ADP [cytosol] + H+ [cytosol] + phylloquinone [cytosol] + Pi [cytosol] Closed in the default model.

3657. Transport of Vitamin K into Lymph
   phylloquinone [cytosol] => phylloquinone [extracellular]
   Evidence: PMID 18841274 Closed in the default model.

3658. MAR08929
   D-proline [extracellular] + H+ [extracellular] => D-proline [cytosol] + H+ [cytosol]
   Genes: SLC36A1

3659. D-Proline Transport, Extracellular
   D-proline [cytosol] <=> D-proline [extracellular]

3660. MAR08932
   HCO3- [cytosol] + prostaglandin D2 [extracellular] => HCO3- [extracellular] + prostaglandin D2 [cytosol]
   Genes: SLCO2A1 Closed in the default model.

3661. MAR09178
   etiocholanolone [cytosol] <=> etiocholanolone [extracellular]

3662. MAR09180
   D-ornithine [cytosol] => D-ornithine [extracellular] Closed in the default model.

3663. Transport of Ornithine, Extracellular Space
   D-ornithine [cytosol] + H+ [extracellular] <=> D-ornithine [extracellular] + H+ [cytosol]
   Evidence: PMID 12807890

3664. MAR09195
   creatinine [cytosol] <=> creatinine [extracellular]
   Genes: SLC22A2

3665. MAR09619
   creatinine [extracellular] + H+ [extracellular] => creatinine [cytosol] + H+ [cytosol]
   Genes: SLC47A1 or SLC47A2 Closed in the default model.

3666. MAR09649
   coproporphyrin I [cytosol] <=> coproporphyrin I [extracellular]

3667. Transport by OATP1B Carriers into Extracellular Space
   coproporphyrin I [extracellular] + HCO3- [cytosol] => coproporphyrin I [cytosol] + HCO3- [extracellular]
   Genes: SLCO1B3 or SLCO1B1
   Evidence: PMID 26383540 Closed in the default model.

3668. Transport by Atb Binding Cassette Transporter ABCc2 into Extracellular Space, EC 3.6.3.44
   ATP [cytosol] + coproporphyrin I [cytosol] + H2O [cytosol] => ADP [cytosol] + coproporphyrin I [extracellular] + H+ [cytosol] + Pi [cytosol]
   Genes: ABCC2
   Evidence: PMID 19656454 Closed in the default model.

3669. MAR09650
   coproporphyrin III [cytosol] <=> coproporphyrin III [extracellular]

3670. Transport by OATP1B Carriers into Extracellular Space, EC 3.6.3.44
   coproporphyrin III [extracellular] + HCO3- [cytosol] => coproporphyrin III [cytosol] + HCO3- [extracellular]
   Genes: SLCO1B3 or SLCO1B1 or SLCO2B1
   Evidence: PMID 26383540 Closed in the default model.

3671. Transport by Atb Binding Cassette Transporter ABCc2 into Extracellular Space
   ATP [cytosol] + coproporphyrin III [cytosol] + H2O [cytosol] => ADP [cytosol] + coproporphyrin III [extracellular] + H+ [cytosol] + Pi [cytosol]
   Genes: ABCC2 or ABCB6
   Evidence: PMID 19656454, 25573285 Closed in the default model.

3672. MAR02116
   vitamin D3 [cytosol] + H+ [inner mitochondria] => H+ [mitochondria] + vitamin D3 [mitochondria]
   Genes: FOSL1

3673. Vitamin D3 Transport from Mitochondria
   vitamin D3 [mitochondria] => vitamin D3 [cytosol] Closed in the default model.

3674. Vitamin D3 Transport in Mitochondria
   vitamin D3 [cytosol] => vitamin D3 [mitochondria] Closed in the default model.

3675. MAR02127
   calcitriol [cytosol] <=> calcitriol [mitochondria]

3676. MAR02141, EC 1.14.13.126
   calcitriol + H+ + NADPH + O2 => calcitetrol + H2O + NADP+  (mitochondria)
   Genes: CYP24A1

3677. MAR04743
   5-aminolevulinate [cytosol] <=> 5-aminolevulinate [mitochondria]

3678. MAR06332
   ATP [mitochondria] + dADP [cytosol] => ATP [cytosol] + dADP [mitochondria]
   Genes: SLC25A19
   Evidence: PMID 14598172

3679. MAR07804
   dADP [mitochondria] + dCDP [cytosol] <=> dADP [cytosol] + dCDP [mitochondria]
   Genes: SLC25A19

3680. MAR06335
   ADP [mitochondria] + dADP [cytosol] => ADP [cytosol] + dADP [mitochondria]
   Genes: SLC25A19
   Evidence: PMID 14598172

3681. MAR07806
   dADP [mitochondria] + dGDP [cytosol] <=> dADP [cytosol] + dGDP [mitochondria]
   Genes: SLC25A19

3682. MAR07812
   dADP [cytosol] + dUDP [mitochondria] <=> dADP [mitochondria] + dUDP [cytosol]
   Genes: SLC25A19

3683. MAR07820
   dADP [cytosol] + dTDP [mitochondria] <=> dADP [mitochondria] + dTDP [cytosol]
   Genes: SLC25A19

3684. MAR07831
   dADP [mitochondria] + dUTP [cytosol] => dADP [cytosol] + dUTP [mitochondria]
   Genes: SLC25A19

3685. MAR07838
   dADP [mitochondria] + dTTP [cytosol] => dADP [cytosol] + dTTP [mitochondria]
   Genes: SLC25A19

3686. MAR07844
   dADP [mitochondria] + dCTP [cytosol] => dADP [cytosol] + dCTP [mitochondria]
   Genes: SLC25A19

3687. MAR07847
   dADP [mitochondria] + dGTP [cytosol] => dADP [cytosol] + dGTP [mitochondria]
   Genes: SLC25A19

3688. MAR07854
   dADP [mitochondria] + dATP [cytosol] => dADP [cytosol] + dATP [mitochondria]
   Genes: SLC25A19

3689. MAR07808
   dTDP [cytosol] + dUDP [mitochondria] <=> dTDP [mitochondria] + dUDP [cytosol]
   Genes: SLC25A19

3690. MAR07818
   dGDP [cytosol] + dTDP [mitochondria] <=> dGDP [mitochondria] + dTDP [cytosol]
   Genes: SLC25A19

3691. MAR07810
   dGDP [cytosol] + dUDP [mitochondria] <=> dGDP [mitochondria] + dUDP [cytosol]
   Genes: SLC25A19

3692. MAR07824
   dCDP [mitochondria] + dGDP [cytosol] <=> dCDP [cytosol] + dGDP [mitochondria]
   Genes: SLC25A19

3693. MAR07814
   dCDP [cytosol] + dUDP [mitochondria] <=> dCDP [mitochondria] + dUDP [cytosol]
   Genes: SLC25A19

3694. MAR07822
   dCDP [cytosol] + dTDP [mitochondria] <=> dCDP [mitochondria] + dTDP [cytosol]
   Genes: SLC25A19

3695. MAR07830
   dATP [cytosol] + dCDP [mitochondria] => dATP [mitochondria] + dCDP [cytosol]
   Genes: SLC25A19

3696. MAR07825
   ADP [mitochondria] + dCDP [cytosol] => ADP [cytosol] + dCDP [mitochondria]
   Genes: SLC25A19

3697. MAR07832
   dCDP [mitochondria] + dUTP [cytosol] => dCDP [cytosol] + dUTP [mitochondria]
   Genes: SLC25A19

3698. MAR07826
   ATP [mitochondria] + dCDP [cytosol] => ATP [cytosol] + dCDP [mitochondria]
   Genes: SLC25A19

3699. MAR07840
   dCDP [mitochondria] + dTTP [cytosol] => dCDP [cytosol] + dTTP [mitochondria]
   Genes: SLC25A19

3700. MAR07841
   dCDP [mitochondria] + dCTP [cytosol] => dCDP [cytosol] + dCTP [mitochondria]
   Genes: SLC25A19

3701. MAR07852
   dCDP [mitochondria] + dGTP [cytosol] => dCDP [cytosol] + dGTP [mitochondria]
   Genes: SLC25A19

3702. MAR07815
   ATP [mitochondria] + dTDP [cytosol] => ATP [cytosol] + dTDP [mitochondria]
   Genes: SLC25A19

3703. MAR07827
   dTDP [mitochondria] + dUTP [cytosol] => dTDP [cytosol] + dUTP [mitochondria]
   Genes: SLC25A19

3704. MAR07816
   ADP [mitochondria] + dTDP [cytosol] => ADP [cytosol] + dTDP [mitochondria]
   Genes: SLC25A19

3705. MAR07836
   dTDP [mitochondria] + dTTP [cytosol] => dTDP [cytosol] + dTTP [mitochondria]
   Genes: SLC25A19

3706. MAR07856
   dTDP [cytosol] => dTDP [nucleus] Closed in the default model.

3707. MAR07848
   dATP [cytosol] + dTDP [mitochondria] => dATP [mitochondria] + dTDP [cytosol]
   Genes: SLC25A19

3708. MAR07850
   dGTP [cytosol] + dTDP [mitochondria] => dGTP [mitochondria] + dTDP [cytosol]
   Genes: SLC25A19

3709. MAR06334
   ATP [mitochondria] + dUDP [cytosol] => ATP [cytosol] + dUDP [mitochondria]
   Genes: SLC25A19
   Evidence: PMID 14598172

3710. MAR07828
   dUDP [mitochondria] + dUTP [cytosol] => dUDP [cytosol] + dUTP [mitochondria]
   Genes: SLC25A19

3711. MAR06337
   ADP [mitochondria] + dUDP [cytosol] => ADP [cytosol] + dUDP [mitochondria]
   Genes: SLC25A19
   Evidence: PMID 14598172

3712. MAR07835
   dTTP [cytosol] + dUDP [mitochondria] => dTTP [mitochondria] + dUDP [cytosol]
   Genes: SLC25A19

3713. MAR07858
   dUDP [cytosol] <=> dUDP [nucleus]

3714. MAR07839
   dATP [cytosol] + dUDP [mitochondria] => dATP [mitochondria] + dUDP [cytosol]
   Genes: SLC25A19

3715. MAR07842
   dCTP [cytosol] + dUDP [mitochondria] => dCTP [mitochondria] + dUDP [cytosol]
   Genes: SLC25A19

3716. MAR07849
   dGTP [cytosol] + dUDP [mitochondria] => dGTP [mitochondria] + dUDP [cytosol]
   Genes: SLC25A19

3717. MAR07829
   dGDP [mitochondria] + dUTP [cytosol] => dGDP [cytosol] + dUTP [mitochondria]
   Genes: SLC25A19

3718. MAR06333
   ATP [mitochondria] + dGDP [cytosol] => ATP [cytosol] + dGDP [mitochondria]
   Genes: SLC25A19
   Evidence: PMID 14598172

3719. MAR07837
   dGDP [mitochondria] + dTTP [cytosol] => dGDP [cytosol] + dTTP [mitochondria]
   Genes: SLC25A19

3720. MAR06336
   ADP [mitochondria] + dGDP [cytosol] => ADP [cytosol] + dGDP [mitochondria]
   Genes: SLC25A19
   Evidence: PMID 14598172

3721. MAR07843
   dCTP [cytosol] + dGDP [mitochondria] => dCTP [mitochondria] + dGDP [cytosol]
   Genes: SLC25A19

3722. MAR07851
   dGDP [mitochondria] + dGTP [cytosol] => dGDP [cytosol] + dGTP [mitochondria]
   Genes: SLC25A19

3723. MAR07853
   dATP [cytosol] + dGDP [mitochondria] => dATP [mitochondria] + dGDP [cytosol]
   Genes: SLC25A19

3724. MAR09179
   D-ornithine [cytosol] => D-ornithine [peroxisome] Closed in the default model.

3725. Transport of Ornithine, Peroxisomal
   D-ornithine [peroxisome] + H+ [cytosol] <=> D-ornithine [cytosol] + H+ [peroxisome]
   Evidence: PMID 12807890

3726. MAR05424
   N-acetylneuraminate [cytosol] <=> N-acetylneuraminate [nucleus]

3727. MAR08828
   PI pool [cytosol] <=> PI pool [nucleus]

3728. MAR08894
   GMP [cytosol] => GMP [nucleus] Closed in the default model.

3729. MAR07196
   H+ [cytosol] + N-acetylneuraminate [cytosol] <=> H+ [lysosome] + N-acetylneuraminate [lysosome]
   Genes: SLC17A5

3730. MAR07727
   GMP [cytosol] <=> GMP [lysosome]

3731. MAR07331
   GMP [cytosol] <=> GMP [Golgi apparatus]

3732. MAR07733
   GDP-L-fucose [cytosol] + GMP [Golgi apparatus] <=> GDP-L-fucose [Golgi apparatus] + GMP [cytosol]
   Genes: SLC35C1

3733. MAR01672
   7alpha-hydroxycholest-4-en-3-one [cytosol] <=> 7alpha-hydroxycholest-4-en-3-one [endoplasmic reticulum]
   Evidence: PMID 12543708

3734. Active Transport
   7alpha-hydroxycholest-4-en-3-one [endoplasmic reticulum] + ATP [endoplasmic reticulum] + H2O [endoplasmic reticulum] => 7alpha-hydroxycholest-4-en-3-one [cytosol] + ADP [endoplasmic reticulum] + H+ [endoplasmic reticulum] + Pi [endoplasmic reticulum]
   Evidence: PMID 12543708 Closed in the default model.

3735. Transport of 7Alpha-Hydroxycholest-4-En-3-One, Active Transport
   7alpha-hydroxycholest-4-en-3-one [cytosol] + ATP [cytosol] + H2O [cytosol] => ADP [cytosol] + H+ [cytosol] + Pi [cytosol] + 7alpha-hydroxycholest-4-en-3-one [extracellular]
   Genes: ABCB11 or ABCC3 or ABCC11
   Evidence: PMID 19498215 Closed in the default model.

3736. Transport of 7Alpha-Hydroxycholest-4-En-3-One, Sodium Symport
   7alpha-hydroxycholest-4-en-3-one [cytosol] + Na+ [cytosol] => Na+ [extracellular] + 7alpha-hydroxycholest-4-en-3-one [extracellular]
   Genes: SLC10A1
   Evidence: PMID 19498215 Closed in the default model.

3737. MAR05203
   apoB100 [cytosol] => apoB100 [endoplasmic reticulum]
   Evidence: PMID 12006608 Closed in the default model.

3738. MAR05211
   apoE [cytosol] => apoE [endoplasmic reticulum]
   Evidence: PMID 12006608 Closed in the default model.

3739. MAR09177
   etiocholanolone [cytosol] <=> etiocholanolone [endoplasmic reticulum]

3740. Transport of 3Alpha-Hydroxy-5Beta-Androstan-17-One, Endoplasmatic Reticulum
   ATP [cytosol] + etiocholanolone [endoplasmic reticulum] + H2O [cytosol] => ADP [cytosol] + etiocholanolone [cytosol] + H+ [cytosol] + Pi [cytosol]
   Evidence: PMID 15290871 Closed in the default model.

3741. Transport of 3Alpha-Hydroxy-5Beta-Androstan-17-One, Extracellular
   ATP [cytosol] + etiocholanolone [cytosol] + H2O [cytosol] => ADP [cytosol] + etiocholanolone [extracellular] + H+ [cytosol] + Pi [cytosol]
   Genes: ABCB1
   Evidence: PMID 15290871 Closed in the default model.

3742. Transport of Pristanoyl Coenzyme A, Peroxisomal
   Pristanoyl Coenzyme A [peroxisome] => Pristanoyl Coenzyme A [cytosol] Closed in the default model.

3743. Transport of Pristanoylcoa from Cytosol to Peroxisomes.
   ATP [cytosol] + H2O [cytosol] + Pristanoyl Coenzyme A [cytosol] => ADP [cytosol] + H+ [cytosol] + Pi [cytosol] + Pristanoyl Coenzyme A [peroxisome]
   Genes: ABCD3
   Evidence: PMID 11356164

3744. Phosphatidylserine Flippase
   ATP [cytosol] + H2O [cytosol] + PS-LD pool [extracellular] => ADP [cytosol] + H+ [cytosol] + Pi [cytosol] + PS-LD pool [cytosol]
   Genes: ATP8A1 or ATP10A
   Evidence: PMID 10198212, 10856717, 11353404 Closed in the default model.

3745. Phosphatidylserine Flippase
   ATP [cytosol] + H2O [cytosol] + PS-LD pool [cytosol] => ADP [cytosol] + H+ [cytosol] + Pi [cytosol] + PS-LD pool [mitochondria]
   Genes: ATP8A1 or ATP10A
   Evidence: PMID 10198212, 10856717, 11353404

3746. Transport of Phosphatidylserine, EC 2.7.8.8
   PS-LD pool [extracellular] <=> PS-LD pool [cytosol]

3747. Phosphatidylserine Transport by ABCa1
   ATP [cytosol] + H2O [cytosol] + PS-LD pool [cytosol] => ADP [cytosol] + H+ [cytosol] + Pi [cytosol] + PS-LD pool [extracellular]
   Genes: ABCA1

3748. Cholesterol Ester Transporter
   cholesterol-ester pool [extracellular] <=> cholesterol-ester pool [cytosol]
   Evidence: PMID 12840657

3749. Transport of Cholesterol Ester
   cholesterol-ester pool [cytosol] => cholesterol-ester pool [extracellular] Closed in the default model.

3750. Free Diffusion
   HCO3- [cytosol] <=> HCO3- [mitochondria]
   Evidence: PMID 911815

3751. Release of B12 by SIMPle Diffusion
   cobamide-coenzyme [cytosol] => cobamide-coenzyme [extracellular]

3752. Transport of Adenosylcobalamin into the Intestine
   cobamide-coenzyme [extracellular] => cobamide-coenzyme [cytosol]
   Genes: CUBN and CBLIF and AMN
   Evidence: PMID 19832808

3753. Transport of Glycylproline by the Apical Pept1 Amino Acid Transporters
   H+ [extracellular] + Glycylproline [extracellular] => H+ [cytosol] + Glycylproline [cytosol]
   Genes: SLC15A1
   Evidence: PMID 7858848, 14965252, 14977407, 10330047 Closed in the default model.

3754. Transport of Glycylproline
   Glycylproline [cytosol] <=> Glycylproline [extracellular]
   Evidence: PMID 24870542

3755. Transport of Leucylleucine by the Apical Pept1 Amino Acid Transporters
   H+ [extracellular] + Leucylleucine [extracellular] => H+ [cytosol] + Leucylleucine [cytosol]
   Genes: SLC15A1
   Evidence: PMID 7858848, 14965252, 14977407, 10330047 Closed in the default model.

3756. Transport of Leucylleucine, Reversible
   Leucylleucine [cytosol] <=> Leucylleucine [extracellular]
   Evidence: PMID 24870542

3757. Transport of Prolylglycine by the Apical Pept1 Amino Acid Transporters
   H+ [extracellular] + L-Prolinylglycine [extracellular] => H+ [cytosol] + L-Prolinylglycine [cytosol]
   Genes: SLC15A1
   Evidence: PMID 7858848, 14965252, 14977407, 10330047 Closed in the default model.

3758. Transport of Prolylglycine
   L-Prolinylglycine [cytosol] <=> L-Prolinylglycine [extracellular]
   Evidence: PMID 24870542

3759. Vitamin Transport by ABCa4
   ATP [cytosol] + H2O [cytosol] + retinal [extracellular] => ADP [cytosol] + H+ [cytosol] + Pi [cytosol] + retinal [cytosol]
   Genes: ABCA4 Closed in the default model.

3760. Transport of Retinal
   retinal [cytosol] <=> retinal [extracellular]
   Evidence: PMID 24870542

3761. Transport of O-Propanoylcarnitine
   Na+ [cytosol] + O-propanoylcarnitine [cytosol] => Na+ [extracellular] + O-propanoylcarnitine [extracellular]
   Genes: SLC22A5

3762. Transport of O-Propanoylcarnitine
   O-propanoylcarnitine [extracellular] => O-propanoylcarnitine [cytosol] Closed in the default model.

3763. Transport of O-Propanoylcarnitine, Sodium Symport
   O-propanoylcarnitine [cytosol] => O-propanoylcarnitine [extracellular] Closed in the default model.

3764. Transport of 6Z,9Z-Octadecadienoylcarnitine
   (6Z,9Z)-octadecadienoylcarnitine [cytosol] + Na+ [cytosol] => Na+ [extracellular] + (6Z,9Z)-octadecadienoylcarnitine [extracellular]
   Genes: SLC22A5

3765. Transport of 6Z,9Z-Octadecadienoylcarnitine
   (6Z,9Z)-octadecadienoylcarnitine [extracellular] <=> (6Z,9Z)-octadecadienoylcarnitine [cytosol]

3766. Transport of L-Oleoylcarnitine
   Na+ [cytosol] + octadecenoylcarnitine(5) [cytosol] => Na+ [extracellular] + octadecenoylcarnitine(5) [extracellular]
   Genes: SLC22A5

3767. Transport of L-Oleoylcarnitine
   octadecenoylcarnitine(5) [extracellular] => octadecenoylcarnitine(5) [cytosol] Closed in the default model.

3768. Transport of O-Octadecanoyl-R-Carnitine
   Na+ [cytosol] + stearoylcarnitine [cytosol] => Na+ [extracellular] + stearoylcarnitine [extracellular]
   Genes: SLC22A5

3769. Transport of O-Octadecanoyl-R-Carnitine
   stearoylcarnitine [extracellular] <=> stearoylcarnitine [cytosol]

3770. Transport of Palmitoleoyl-Carnitine
   Na+ [cytosol] + palmitoleoyl-carnitine [cytosol] => Na+ [extracellular] + palmitoleoyl-carnitine [extracellular]
   Genes: SLC22A5

3771. Transport of Palmitoleoyl-Carnitine
   palmitoleoyl-carnitine [extracellular] <=> palmitoleoyl-carnitine [cytosol]

3772. Transport of Elaidic Carnitine, Sodium Symport, EC 3.1.1.4
   (9E)-octadecenoylcarnitine [cytosol] + Na+ [cytosol] => Na+ [extracellular] + (9E)-octadecenoylcarnitine [extracellular] Closed in the default model.

3773. Transport of Elaidic Carnitine
   (9E)-octadecenoylcarnitine [extracellular] => (9E)-octadecenoylcarnitine [cytosol] Closed in the default model.

3774. Transport of Elaidic Carnitine by Diffusion
   (9E)-octadecenoylcarnitine [cytosol] => (9E)-octadecenoylcarnitine [extracellular] Closed in the default model.

3775. Transport of Tetradecanoyl Carnitine, Sodium Symport, EC 3.1.1.4
   Na+ [cytosol] + tetradecenoylcarnitine(5) [cytosol] <=> Na+ [extracellular] + tetradecenoylcarnitine(5) [extracellular]

3776. Transport of Tetradecanoyl Carnitine
   tetradecenoylcarnitine(5) [extracellular] => tetradecenoylcarnitine(5) [cytosol] Closed in the default model.

3777. Transport of 12-Hydroperoxyeicosa-5, 8, 10, 14-Tetraenoate, by FATP, EC 3.1.1.4
   12(S)-HPETE [cytosol] + ATP [cytosol] + H2O [cytosol] => 12(S)-HPETE [extracellular] + ADP [cytosol] + H+ [cytosol] + Pi [cytosol]
   Evidence: PMID 9831619, 5555776, 23104810 Closed in the default model.

3778. Transport of 12-Hydroperoxyeicosa-5, 8, 10, 14-Tetraenoate, by Diffusion
   12(S)-HPETE [extracellular] => 12(S)-HPETE [cytosol]
   Evidence: PMID 17494091, 17164132, 8593700

3779. Transport of 15(S)-HPETE, Active Transport, EC 3.1.1.4
   15(S)-HPETE [cytosol] + ATP [cytosol] + H2O [cytosol] => ADP [cytosol] + H+ [cytosol] + Pi [cytosol] + 15(S)-HPETE [extracellular]
   Evidence: PMID 23104810 Closed in the default model.